C4 photosynthetic carbon assimilation cycle, PEPCK type in an organism or community that the file does not name
Subsystem of EctoFastaAA_SEED_model (natJimenez/eukaryo_methods), a genome-scale metabolic model of an organism or community that the file does not name. It holds 3 reactions.
The model file names no subsystems; reactions are grouped by the subsystem or pathway that their identifiers have in BiGG, VMH, KEGG or MetaCyc, so a group may be only a fragment of its pathway.

1. transport of PEP d0 (rxn27360_d0)
   Phosphoenolpyruvate [stroma_0] ⇌ Phosphoenolpyruvate [cytosol_0]
   Genes: unknown gene

2. transport of PEP m0 (rxn27360_m0)
   Phosphoenolpyruvate [mitochondria_0] ⇌ Phosphoenolpyruvate [cytosol_0]
   Genes: unknown gene

3. transport of PEP x0 (rxn27360_x0)
   Phosphoenolpyruvate [peroxisome_0] ⇌ Phosphoenolpyruvate [cytosol_0]
   Genes: unknown gene